Reactions with no subsystem in an organism or community that the file does not name (part 4 of 4)
Subsystem of CFT073 (PaulineGHG/aucomana), a genome-scale metabolic model of an organism or community that the file does not name. It holds 843 reactions and 940 genes.

- H2O + a protein → 2 a peptide + 2 H+ in the cytosol. 3.4.21.92-RXN, encoded by c1437.
- a protein + H2O → 2 a peptide + 2 H+ in the cytosol. 3.4.21.92-RXN, encoded by c0847.
- a protein + H2O → 2 a peptide + 2 H+ in the cytosol. Protease III precursor, encoded by c3415.
- a protein + H2O → 2 a peptide + 2 H+ in the cytosol. 3.4.11.2-RXN, encoded by (c3989) or (c3990) or (c0197).
- a protein + H2O → 2 a peptide + 2 H+ in the cytosol. Putative metalloprotease yggG, encoded by (c1047) or (c3521) or (c0744).
- H2O + a protein → 2 a peptide + 2 H+ in the cytosol. 3.4.21.92-RXN, encoded by c4884.
- H+ + an adenosine34 in [tRNAArg2] + H2O → an inosine34 in [tRNAArg2] + ammonium in the cytosol. RXN0-1081, encoded by c3082.
- [glycine cleavage system lipoyl-carrier protein]-L-lysine + a lipoyl-[acp] → a [glycine-cleavage complex H protein] N6-[(R)-lipoyl]-L-lysine + a soluble [acyl-carrier protein] + H+ in the cytosol. RXN0-1138, encoded by c0720.
- [glycine cleavage system lipoyl-carrier protein]-L-lysine + ATP + (R)-lipoate → diphosphate + a [glycine-cleavage complex H protein] N6-[(R)-lipoyl]-L-lysine + H+ + AMP in the cytosol. lipoate--GcvH protein ligase, encoded by c5471.
- S-adenosyl-L-methionine + a [ribosomal protein L3]-L-glutamine → H+ + a [ribosomal protein L3]-N5-methyl-L-glutamine + S-adenosyl-L-homocysteine in the cytosol. RXN0-1241, encoded by c2876.
- NADPH + a uridine in tRNA + H+ → a 5,6-dihydrouridine in tRNA + NADP+ in the cytosol. dihydrouridine synthase, encoded by (c5018) or (c4026) or (c2672).
- dITP + H2O → H+ + dIMP + diphosphate in the cytosol. 2'-Deoxyinosine-5'-triphosphate pyrophosphohydrolase, encoded by c3540.
- H2O + XTP → H+ + XMP + diphosphate in the cytosol. XTP pyrophosphohydrolase, encoded by c3540.
- XMP + ammonium + ATP → GMP + AMP + diphosphate + 2 H+ in the cytosol. GMP synthase (glutamine-hydrolyzing), encoded by c3026.
- ethyl-2-methylacetoacetate + NADPH + H+ → NADP+ + ethyl-(2R)-methyl-(3S)-hydroxybutanoate in the cytosol. RXN0-1941, encoded by c3746.
- selenophosphate + geranyl diphosphate + a 5-[(methylamino)methyl]-2-thiouridine34 in tRNA + H2O → (2E)-3,7-dimethylocta-2,6-diene-1-thiol + diphosphate + a 5-methylaminomethyl-2-selenouridine34 in tRNA + phosphate in the cytosol. RXN0-2281, encoded by c0618.
- S-adenosyl-L-methionine + trans-aconitate → S-adenosyl-L-homocysteine + (E)-3-(methoxycarbonyl)pent-2-enedioate in the cytosol. Trans-aconitate 2-methyltransferase, encoded by c1942.
- a uracil in DNA + H2O → an apyrimidinic site in DNA + uracil in the cytosol. Uracil-DNA glycosylase, encoded by c3105.
- an unstable RecA filament-DNA complex → a stabilized RecA filament-DNA complex in the cytosol. DNA repair protein recO, encoded by c3089.
- DNA with lesion + H2O → DNA without lesion in the cytosol. Excinuclease ABC subunit C, encoded by (c5048) or (c2140) or (c0860) or (c2326).
- DNA with adenine:7,8-dihydro-8-oxoguanine mismatch + H2O → an apurinic site within DNA + adenine in the cytosol. A/G-specific adenine glycosylase, encoded by c3548.
- S-(hydroxymethyl)glutathione + NAD+ ⇌ S-formylglutathione + NADH + H+ in the cytosol. S-(hydroxymethyl)glutathione dehydrogenase, encoded by c0465.
- 3-sulfino-L-alanine + H2O → H+ + L-alanine + sulfite in the cytosol. Cysteine sulfinate desulfinase, encoded by (c3381) or (c2075).
- 2,3-dihydroxybenzoate + dioxygen → 2 H+ + 2-carboxymuconate in the cytosol. RXN0-2943, encoded by c0152.
- 4 Cu+ + 4 H+ + dioxygen → 4 Cu2+ + 2 H2O in the cytosol. Cuprous Oxidase (Cu+1), encoded by c0152.
- Cu2+ [cytosol] + ATP [cytosol] + H2O [cytosol] → Cu2+ [extracellular] + phosphate [cytosol] + H+ [cytosol] + ADP [cytosol]. Copper-transporting P-type ATPase, encoded by c0604.
- dioxygen + H2O + N-methyl-L-tryptophan → formaldehyde + L-tryptophan + hydrogen peroxide in the cytosol. N-methyl-L-tryptophan oxidase, encoded by c1326.
- an oxidized hybrid-cluster protein + NADH → a reduced hybrid-cluster protein + NAD+ in the cytosol. NADH oxidoreductase hcr, encoded by c1005.
- β-aspartyl dipeptide + H2O → L-aspartate + a proteinogenic amino acid in the cytosol. Isoaspartyl dipeptidase, encoded by c5408.
- a [protein] with an N-terminal L-arginine + H2O → L-arginine + a peptide in the cytosol. Alkaline phosphatase isozyme conversion protein precursor, encoded by c3320.
- a precursor of large subunit of hydrogenase 3 + H2O → a C terminal 32 amino-acid peptide + a large subunit of hydrogenase 3 in the cytosol. Hydrogenase 3 maturation protease, encoded by c3277.
- peptidoglycan D-alanyl-DAP crosslink + H2O → peptidoglycan tetrapeptide, glycan chain 1 + peptidoglycan tetrapeptide, glycan chain 2 in the cytosol. Penicillin-binding protein 7 precursor, encoded by (c2874) or (c2665).
- 4-amino-2-methyl-5-(diphosphooxymethyl)pyrimidine + H2O → H+ + 4-amino-2-methyl-5-(phosphooxymethyl)pyrimidine + phosphate in the cytosol. 2-Methyl-4-amino-5-hydroxymethylpyrimidine diphosphatase, encoded by (c0562) or (c1513).
- GMP-N-ε-(N-α-acetyl lysine methyl ester) 5'-phosphoramidate + H2O → GMP + N-α-acetyl lysine methyl ester in the cytosol. RXN0-4121, encoded by c1376.
- ATP + H2O + a supercoiled duplex DNA → ADP + phosphate + 2 a single stranded DNA in the cytosol. ATP-dependent helicase hrpA, encoded by (c0883) or (c0181) or (c4734) or (c1840) or (c2721) or (c5026) or (c2212) or (c2047) or (c1099) or (c0070).
- NADH + H2O → AMP + reduced β-nicotinamide D-ribonucleotide + 2 H+ in the cytosol. NADH pyrophosphatase, encoded by c4953.
- xylan + H2O → α-D-xylopyranose in the cytosol. alpha-D-xyloside xylohydrolase, encoded by c4489 and c4497.
- an exoaminopeptidase substrate + H2O → a peptide + a proteinogenic amino acid + 2 H+ in the cytosol. RXN0-5051, encoded by c2923.
- an aminopeptidase substrate + H2O → a peptide + a proteinogenic amino acid + 2 H+ in the cytosol. RXN0-5051, encoded by c2924.
- α-Kdo-(2->4)-α-Kdo-(2->6)-lipid IVA (E. coli) + ADP-L-glycero-β-D-manno-heptose → H+ + heptosyl-Kdo2-lipid IVA + ADP in the cytosol. Lipopolysaccharide heptosyltransferase-1, encoded by c4447.
- a 5'-half-tRNA molecule with a 2',3'-cyclic phosphate end + a 3'-half-tRNA molecule with a 5'-OH end ⇌ a ligated tRNA with a 2'-5' linkage in the cytosol. 2'-5' RNA ligase, encoded by c0180.
- a DNA segment ⇌ a DNA segment in reverse orientation in the cytosol. Integrase/recombinase xerD, encoded by (c3474) or (c4732).
- N-ethylmaleimide + NADPH + H+ → N-ethylsuccinimide + NADP+ in the cytosol. N-ethylmaleimide reductase, encoded by c2043.
- an insertion sequence element IS30 ⇌ an insertion sequence IS30 with integrated transposon in the cytosol. Putative Transposase, encoded by (c3803) or (c3804) or (c4188) or (c0162) or (c1168) or (c2512) or (c2474) or (c1260) or (c2473) or (c2497 and c1219 and c0355) or (c2503) or (c1738 and c1291 and c0002 and c3152 and c0072 and c2622 and c3432 and c0563 and c2639 and c0086 and c2425 and c0767 and c5469 and c2334 and c1427 and c1384 and c3468 and c1256 and c0198) or (c3597) or (c2511) or (c2472) or (c3640) or (c0233) or (c3663) or (c3662) or (c5167 and c1553 and c1262 and c1521 and c0139) or (c0232 and c0119) or (c3660) or (c3659) or (c4506) or (c0261) or (c1520 and c1263 and c5214 and c1552 and c5168 and c0138 and c0354) or (c3563 and c3645) or (c0256) or (c3575) or (c0118) or (c5178 and c3594 and c5213) or (c0851) or (c1225) or (c3578) or (c5177 and c3596) or (c3617) or (c4503 and c0396) or (c2786) or (c5197) or (c5176 and c0349) or (c3641 and c3616) or (c0259 and c0258 and c3615 and c3643) or (c3561) or (c4552 and c3612) or (c0257) or (c3560) or (c3577) or (c0163) or (c0002 and c2425 and c3432) or (c0263) or (c3595).
- an N3-methyladenine in DNA + H2O → an apurinic site within DNA + 3-methyladenine in the cytosol. DNA-3-methyladenine glycosylase I, encoded by c4367.
- a peptidoglycan dimer (generic) → a lipid II + GlcNAc-1,6-anhydro-MurNAc-pentapeptide in the cytosol. Membrane-bound lytic murein transglycosylase E, encoded by (c3551) or (c3255) or (c0248) or (c1643) or (c3081).
- a lipid II + H2O → a N-acetylglucosamine--N-acetylmuramyl-(tetrapeptide) pyrophosphoryl-undecaprenol + D-alanine in the cytosol. Penicillin-binding protein 6B precursor, encoded by (c0924) or (c0722) or (c2538) or (c3939) or (c2452).
- a peptidoglycan + a lipid II → a peptidoglycan + di-trans,octa-cis-undecaprenyl diphosphate in the cytosol. RXN-14712, encoded by (c0183) or (c3968) or (c0102) or (c4166).
- a peptidoglycan + H2O → a N-acetylmuramoyl-pentapeptide-diphosphoundecaprenol + N-Acetyl-D-glucosamine in the cytosol. Probable bifunctional chitinase/lysozyme precursor, encoded by (c4109) or (c1562) or (c3180 and c1436) or (c0957) or (c1350).
- UDP-N-acetyl-α-D-glucosamine + N-Acetyl-D-glucosamine → poly-β-1,6-N-acetyl-D-glucosamine + UDP in the cytosol. RXN0-5413, encoded by c1161.
- poly-β-1,6-N-acetyl-D-glucosamine [cytosol] → poly-β-1,6-N-acetyl-D-glucosamine [extracellular]. TRANS-RXN0-549, encoded by c1161.
- a peptidoglycan + H2O → ditrans,octacis-undecaprenyldiphospho-N-acetyl-(N-acetylglucosaminyl)muramate + a peptidoglycan pentapeptide in the cytosol. N-acetylmuramoyl-L-alanine amidase amiC precursor, encoded by (c5253) or (c0129) or (c2969) or (c1000) or (c3411).
- a PepB aminopeptidase substrate + H2O → a peptide + a proteinogenic amino acid in the cytosol. RXN0-5051, encoded by c3048.
- Zn2+ [cytosol] + ATP [cytosol] + H2O [cytosol] → Zn2+ [extracellular] + ADP [cytosol] + phosphate [cytosol] + H+ [cytosol]. Lead, cadmium, zinc and mercury transporting ATPase, encoded by c4262.
- an L-1-phosphatidyl-sn-glycerol + ATP → 1-(3-sn-phosphatidyl)-sn-glycerol 3-phosphate + ADP + H+ in the cytosol. RXN0-5223, encoded by c2614.
- DL-allothreonine → acetaldehyde + glycine in the cytosol. Serine hydroxymethyltransferase, encoded by c3073.
- arbutin 6-phosphate + H2O → β-D-glucose 6-phosphate + hydroquinone in the cytosol. Arbutin 6-phosphate glucohydrolase, encoded by c4643.
- salicin 6-phosphate + H2O → β-D-glucose 6-phosphate + salicyl alcohol in the cytosol. Salicin 6-phosphate glucohydrolase, encoded by c4643.
- NADH + H+ + ubiquinone-6 → ubiquinol-6 + NAD+ in the cytosol. NADH dehydrogenase, mitochondrial, encoded by (c2829) or (c2825) or (c2826) or (c2819) or (c2828) or (c2822) or (c2821) or (c2827) or (c2823) or (c2818) or (c2824) or (c2817) or (c2820).
- 2 GTP → cyclic di-3',5'-guanylate + 2 diphosphate in the cytosol. rxn07846, encoded by (c1164) or (c2190) or (c4341) or (c1919) or (c2199) or (c0919) or (c2191) or (c0492) or (c1963) or (c1945) or (c2933) or (c2374) or (c3125).
- cyclic di-3',5'-guanylate + H2O → H+ + 5'-phosphoguanylyl(3'→5')guanosine in the cytosol. cyclic bis(3->5')diguanylate 3-guanylylhydrolase, encoded by (c1756) or (c1918) or (c2221) or (c0435).
- 2 H+ + methyl red + 2 NADH → anthranilate + 2 NAD+ + N,N-dimethyl-1,4-phenylenediamine in the cytosol. RXN0-5375, encoded by c1839.
- a non-methylated ribosomal protein L11 + S-adenosyl-L-methionine → a methylated ribosomal protein L11 + S-adenosyl-L-homocysteine in the cytosol. Ribosomal protein L11 methyltransferase, encoded by c4024.
- GTP + H2O → H+ + GDP + phosphate in the cytosol. Hydrogenase isoenzymes nickel incorporation protein hypB, encoded by (c1121) or (c0113) or (c4111) or (c4935) or (c3287) or (c3093) or (c4820) or (c4112) or (c4411) or (c3540) or (c3654 and c1272) or (c5248).
- a 5' triphospho-[mRNA] + H2O → a 5'-phospho-[mRNA] + diphosphate + H+ in the cytosol. RXN0-5510, encoded by c3425.
- d-biotin d-sulfoxide + a reduced thioredoxin → biotin + an oxidized thioredoxin + H2O in the cytosol. Biotin sulfoxide reductase, encoded by (c4369) or (c2286).
- hydrogen cyanide + a sulfurated → an unsulfurated + thiocyanate + H+ in the cytosol. Putative thiosulfate sulfurtransferase ynjE precursor, encoded by (c2158) or (c4202) or (c1779) or (c1321) or (c4436).
- thiocyanate ⇌ isothiocyanate in the cytosol. RXN-18232, no gene assigned.
- ITP + H2O → IMP + diphosphate + H+ in the cytosol. Inosine 5'-triphosphate pyrophosphohydrolase, encoded by c3540.
- a guanine966 in 16S rRNA + S-adenosyl-L-methionine → an N2-methylguanine966 in 16S rRNA + S-adenosyl-L-homocysteine + H+ in the cytosol. Ribosomal RNA small subunit methyltransferase C, encoded by (c3842) or (c5450).
- RNase E mRNA processing substrate + H2O → RNase E processing product mRNA + an mRNA fragment in the cytosol. Ribonuclease E, encoded by c1353.
- a 9S rRNA + 2 H2O → a 5S rRNA + 2 an rRNA fragment in the cytosol. Ribonuclease E, encoded by c1353.
- RNase G degradation substrate mRNA + H2O → 2 an mRNA fragment in the cytosol. Ribonuclease E, encoded by (c4001) or (c1353).
- RNase II poly-A substrate mRNA + H2O → RNase II substrate with no poly-A tail + AMP in the cytosol. Exoribonuclease II, encoded by c1757.
- mutated tRNA + H2O → a nucleoside 5'-monophosphate in the cytosol. Exoribonuclease II, encoded by (c2812) or (c1757).
- 3-phosphooxypyruvate + H2O → hydroxypyruvate + phosphate in the cytosol. RXN0-6562, encoded by c2218.
- CoA + hydroxypyruvate + NAD+ → glycolyl-CoA + CO2 + NADH in the cytosol. Pyruvate dehydrogenase (cytochrome), encoded by (c1004) or (c0142).
- tellurite + S-adenosyl-L-methionine → methanetelluronate + S-adenosyl-L-homocysteine in the cytosol. RXN0-6576, encoded by c1854.
- H+ + NADH + 2 a quinone → NAD+ + 2 a semiquinone in the cytosol. RXN0-6722, encoded by c1839.
- 1-butanesulfonate + dioxygen + FMNH2 → 1-butanal + sulfite + H2O + FMN + 2 H+ in the cytosol. Alkanesulfonate monooxygenase, encoded by c1078.
- methyl β-D-glucoside 6-phosphate + H2O → β-D-glucose 6-phosphate + methanol in the cytosol. 6-phospho-beta-glucosidase bglA, encoded by (c3482) or (c2133) or (c4643) or (c1955).
- S-adenosyl-L-methionine + adenine2030 in 23S rRNA → an N6-methyladenine2030 in 23S rRNA + S-adenosyl-L-homocysteine + H+ in the cytosol. Ribosomal RNA large subunit methyltransferase J, encoded by c3936.
- UDP-N-acetyl-α-D-muramate + L-alanyl-γ-D-glutamyl-meso-2,6-diaminopimeloyl-D-alanine + ATP → phosphate + H+ + UDP-N-acetylmuramoyl-L-alanyl-γ-D-glutamyl-meso-2,6-diaminopimeloyl-D-alanine + ADP in the cytosol. UDP-N-acetylmuramate:L-alanyl-gamma-D-glutamyl- meso-diaminopimelate ligase, encoded by c5331.
- RNase R degradation substrate RNA + H2O → a nucleoside 5'-monophosphate + a diribonucleotide in the cytosol. Ribonuclease R, encoded by c5263.
- glyoxal + H2O → glycolate + H+ in the cytosol. RXN0-7173, encoded by c3969.
- H2O + a 5' diphospho-[mRNA] → a 5'-phospho-[mRNA] + phosphate + H+ in the cytosol. RXN0-7283, encoded by c3425.
- ppGpp + 2 H2O → pGp + 2 phosphate + 2 H+ in the cytosol. RXN0-7291, encoded by c2160.
- 2 a uridine34 in tRNA + dioxygen → 2 a 5-hydroxyuridine34 in tRNA in the cytosol. RXN0-7349, encoded by c1321.
- a quinone + NADPH + H+ → a quinol + NADP+ in the cytosol. RXN0-7385, encoded by (c3768) or (c0984).
- L-glutamine ⇌ D-glutamine in the cytosol. L-Glutamine racemase, encoded by (c3537) or (c4151).
- a [phospholipid]-palmitoleate + S-adenosyl-L-methionine → S-adenosyl-L-homocysteine + a [phospholipid]-8-(2-hexylcyclopropyl)octanoate + H+ in the cytosol. Cyclopropane-fatty-acyl-phospholipid synthase, encoded by c2055.
- H+ [extracellular] + NADH [extracellular] + a plastoquinone [cytosol] → NAD+ [extracellular] + a plastoquinol [cytosol]. RXN1YI0-16, encoded by c3768.
- (7R,8S)-diaminononanoate + CO2 → (7R,8S)-8-amino-7-(carboxyamino)nonanoate + 2 H+ in the cytosol. Putative dethiobiotin synthetase, encoded by (c1984) or (c0858).
- dioxygen + an (S)-2-hydroxycarboxylate → hydrogen peroxide + a 2-oxo carboxylate in the cytosol. (S)-2-hydroxy-acid oxidase, encoded by (c3709) or (c0422).
- H2O + a steryl-ester → a fatty acid + a sterol + H+ in the cytosol. acylcholesterol lipase, encoded by c0300 and c2514.
- a sugar phosphate + H2O → a sugar + phosphate in the cytosol. sugar-phosphatase, encoded by (c0907) or (c2834).
- ATP [cytosol] + H2O [cytosol] + K+ [extracellular] → ADP [cytosol] + phosphate [cytosol] + H+ [cytosol] + K+ [cytosol]. Potassium-transporting ATPase, encoded by (c0782) or (c0781) or (c0783) or (c0784).
- ATP [cytosol] + H2O [cytosol] + an (aminoalkyl)phosphonate [extracellular] → H+ [cytosol] + ADP [cytosol] + an (aminoalkyl)phosphonate [cytosol] + phosphate [cytosol]. TRANS-RXN-238, encoded by c5111.
- Mg2+ [extracellular] + ATP [cytosol] + H2O [cytosol] → H+ [cytosol] + ADP [cytosol] + Mg2+ [cytosol] + phosphate [cytosol]. Mg(2+) transport ATPase, P-type 1, encoded by c5341.
- cob(I)inamide [extracellular] + ATP [cytosol] + H2O [cytosol] → cob(I)inamide [cytosol] + ADP [cytosol] + phosphate [cytosol] + H+ [cytosol]. Vitamin B12 transport ATP-binding protein btuD, encoded by c2105.
- H2O [cytosol] + L-proline betaine [extracellular] + ATP [cytosol] → H+ [cytosol] + L-proline betaine [cytosol] + ADP [cytosol] + phosphate [cytosol]. proline betaine transport in via ABC system, encoded by c3230.
- D-ribose [extracellular] + ATP [cytosol] + H2O [cytosol] → ADP [cytosol] + phosphate [cytosol] + H+ [cytosol] + D-ribose [cytosol]. ribose ABC transporter, encoded by (c2683) or (c4677) or (c2312) or (c2314) or (c2313).
- D-galactofuranose [extracellular] + ATP [cytosol] + H2O [cytosol] → ADP [cytosol] + phosphate [cytosol] + H+ [cytosol] + D-galactofuranose [cytosol]. D-galactofuranose ABC transporter, encoded by (c2312) or (c2683) or (c2314) or (c2313) or (c4677).
- D-galactose [extracellular] + H2O [cytosol] + ATP [cytosol] → D-galactose [cytosol] + ADP [cytosol] + phosphate [cytosol] + H+ [cytosol]. D-galactose ABC transporter, encoded by (c2312) or (c2683) or (c2314) or (c2313) or (c4677).
- H2O [cytosol] + ATP [cytosol] + cefoperazone [cytosol] → ADP [cytosol] + cefoperazone [extracellular] + phosphate [cytosol] + H+ [cytosol]. TRANS-RXN-366, encoded by (c0566) or (c0565).
- Fe2+ [extracellular] + GTP [cytosol] + H2O [cytosol] → Fe2+ [cytosol] + GDP [cytosol] + phosphate [cytosol] + H+ [cytosol]. G protein coupled Fe2+ transport, encoded by (c4185) or (c4186).
- 4 Fe2+ + 4 H+ + dioxygen → 4 Fe3+ + 2 H2O in the cytosol. Bacterioferritin, encoded by (c4107) or (c2321) or (c0152) or (c0898).
- triglucosyl-enterobactin + Fe3+ → iron(III)-[triglucosyl-enterobactin] complex + 6 H+ in the cytosol. RXN-20015, no gene assigned.
- Pb2+ [cytosol] + ATP [cytosol] + H2O [cytosol] → Pb2+ [extracellular] + ADP [cytosol] + phosphate [cytosol] + H+ [cytosol]. Lead, cadmium, zinc and mercury transporting ATPase, encoded by c4262.
- H+ [extracellular] + GlcNAc-1,6-anhMurNAc-L-Ala-γ-D-Glu-DAP-D-Ala [extracellular] ⇌ H+ [cytosol] + GlcNAc-1,6-anhMurNAc-L-Ala-γ-D-Glu-DAP-D-Ala [cytosol]. muropeptide:proton symport, encoded by c0544.
- H+ [extracellular] + N-acetyl-β-D-glucosamine-1,6-anhydro-N-acetyl-β-D-muramate [extracellular] ⇌ H+ [cytosol] + N-acetyl-β-D-glucosamine-1,6-anhydro-N-acetyl-β-D-muramate [cytosol]. muropeptide:proton symport, encoded by c0544.
- ATP [cytosol] + L-alanyl-γ-D-glutamyl-meso-diaminopimelate [extracellular] + H2O [cytosol] → L-alanyl-γ-D-glutamyl-meso-diaminopimelate [cytosol] + ADP [cytosol] + phosphate [cytosol] + H+ [cytosol]. TRANS-RXN0-268, encoded by c5078.
- α-D-galactofuranose [extracellular] + ATP [cytosol] + H2O [cytosol] → α-D-galactofuranose [cytosol] + phosphate [cytosol] + ADP [cytosol] + H+ [cytosol]. ATP phosphohydrolase (monosaccharide-importing), encoded by (c2312) or (c2683) or (c2314) or (c2313) or (c4677).
- β-D-galactofuranose [extracellular] + ATP [cytosol] + H2O [cytosol] → β-D-galactofuranose [cytosol] + ADP [cytosol] + phosphate [cytosol] + H+ [cytosol]. ATP phosphohydrolase (monosaccharide-importing), encoded by (c2312) or (c2683) or (c2314) or (c2313) or (c4677).
- maltotriose [extracellular] + ATP [cytosol] + H2O [cytosol] → ADP [cytosol] + phosphate [cytosol] + maltotriose [cytosol] + H+ [cytosol]. Maltotriose transport via ABC system, encoded by c5005.
- maltotetraose [extracellular] + ATP [cytosol] + H2O [cytosol] → ADP [cytosol] + maltotetraose [cytosol] + phosphate [cytosol] + H+ [cytosol]. maltotetraose transport via ABC system, encoded by c5005.
- D-glucopyranose [extracellular] → D-glucopyranose [cytosol]. glucose transport via diffusion (extracellular to periplasm), encoded by c2013.
- maltose [extracellular] → maltose [cytosol]. maltoseMaltotriose transport via diffusion (extracellular to periplasm) irreversible, encoded by c2013.
- S-adenosyl-L-methionine + a guanine46 in tRNA → an N7-methylguanine46 in tRNA + S-adenosyl-L-homocysteine in the cytosol. 7-methylguanine transfer ribonucleate methylase, encoded by c3547.
- a uridine38-40 in tRNA → a pseudouridine38-40 in tRNA in the cytosol. tRNA pseudouridine synthase A, encoded by (c3357) or (c3922) or (c2863) or (c0069) or (c3312).
- a uracil54 in tRNA + S-adenosyl-L-methionine → a 5-methyluracil54 in tRNA + S-adenosyl-L-homocysteine + H+ in the cytosol. tRNA (Uracil-5-)-methyltransferase, encoded by c4928.
- a UDP-sugar + H2O → UMP + an α-D-aldose 1-phosphate + 2 H+ in the cytosol. UDP-sugar diphosphatase, encoded by (c4895) or (c0600).
- di-trans,octa-cis-undecaprenol + ATP → di-trans,octa-cis-undecaprenyl phosphate + ADP + H+ in the cytosol. Putative undecaprenol kinase, encoded by c3807.
- uridine + GTP → H+ + UMP + GDP in the cytosol. GTP:uridine 5'-phosphotransferase, encoded by c2593.
- trimethylamine N-oxide + 2 a reduced c-type cytochrome + 3 H+ → trimethylamine + 2 an oxidized c-type cytochrome + H2O in the cytosol. Trimethylamine-N-oxide reductase 2 precursor, encoded by (c2286) or (c1133) or (c2287) or (c1132).
- L-ascorbate + 2 an oxidized c-type cytochrome → dehydroascorbate + 2 a reduced c-type cytochrome + 2 H+ in the cytosol. RXN-12876, no gene assigned.
- hydrogen peroxide + 2 a reduced c-type cytochrome + 2 H+ → 2 H2O + 2 an oxidized c-type cytochrome in the cytosol. Probable cytochrome C peroxidase, encoded by c4329.
- dehydroascorbate + H2O + H+ → dehydroascorbate (bicyclic form) in the cytosol. RXN-12862, no gene assigned.
- dehydroascorbate (bicyclic form) → 2,3-didehydro-L-gulonate + H+ in the cytosol. dehydroascorbate hydrolase, no gene assigned.
- ATP + a [protein]-L-tyrosine → a [protein]-L-tyrosine phosphate + H+ + ADP in the cytosol. Tyrosine-protein kinase wzc, encoded by c2586.
- a [protein]-L-tyrosine phosphate + H2O → phosphate + a [protein]-L-tyrosine in the cytosol. PPT-phosphatase, encoded by (c1837) or (c2587).
- ATP + a [protein]-L-histidine → a [protein]-Nπ-phospho-L-histidine + ADP + H+ in the cytosol. ATP:protein-L-histidine N-pros-phosphotransferase, encoded by c0656.
- a [protein]-L-histidine + 2,3-diphospho-D-glycerate ⇌ a [protein]-Nπ-phospho-L-histidine + 2/3-phospho-D-glycerate in the cytosol. Probable phosphoglycerate mutase 2, encoded by (c0831) or (c5482) or (c4438).
- a [protein]-Nπ-phospho-L-histidine + 2/3-phospho-D-glycerate ⇌ a [protein]-L-histidine + 2,3-diphospho-D-glycerate in the cytosol. Probable phosphoglycerate mutase 2, encoded by (c0831) or (c5482) or (c4438).
- a [protein]-Nπ-phospho-L-histidine + 2-phospho-D-glycerate ⇌ a [protein]-L-histidine + 2,3-diphospho-D-glycerate in the cytosol. Probable phosphoglycerate mutase 2, encoded by (c0831) or (c5482) or (c4438).
- ATP + a [protein]-L-histidine → a [protein]-Nτ-phospho-L-histidine + ADP + H+ in the cytosol. ATP:protein-L-histidine N-tele-phosphotransferase, encoded by c4863.
- a [protein]-Nτ-phospho-L-histidine + H2O → a [protein]-L-histidine + phosphate in the cytosol. Phosphohistidine phosphatase sixA, encoded by c2885.
- a [protein]-L-histidine + ATP → a [protein]-N-phospho-L-histidine + ADP + H+ in the cytosol. 2.7.13.3-RXN, encoded by (c4818) or (c5486) or (c2303) or (c5117) or (c2001) or (c0656) or (c1682) or (c0780) or (c2759) or (c0710) or (c4961) or (c1508) or (c3349) or (c2604) or (c2762) or (c3765) or (c4863) or (c3970) or (c2996).
- a [protein]-N-phospho-L-histidine + H2O → a [protein]-L-histidine + phosphate in the cytosol. Phosphohistidine phosphatase sixA, encoded by c2885.
- a [protein]-Nπ-phospho-L-histidine + H2O → a [protein]-L-histidine + phosphate in the cytosol. Phosphohistidine phosphatase sixA, encoded by c2885.
- a [DNA]-3'-hydroxyl + H2O → a [DNA]-3'-hydroxyl + a 2'-deoxyribonucleoside 5'-monophosphate in the cytosol. Exodeoxyribonuclease III, encoded by c2150.
- a double stranded DNA + H2O → a double stranded DNA + a nucleoside 5'-monophosphate in the cytosol. 3.1.11.3-RXN, encoded by c1534.
- a double stranded DNA + H2O → a 5'-phosphooligonucleotide in the cytosol. Endonuclease I precursor, encoded by (c3531) or (c5461 and c4511) or (c0873).
- a double stranded DNA + ATP → a negatively supercoiled DNA + ADP + phosphate in the cytosol. DNA topoisomerase III, encoded by (c2166) or (c4621) or (c1741) or (c2773).
- a negatively supercoiled DNA → a relaxed DNA in the cytosol. DNA topoisomerase I, encoded by (c2166) or (c3760) or (c1741) or (c3776) or (c4044).
- a double stranded DNA + H2O → a 5'-phosphooligonucleotide in the cytosol. Exodeoxyribonuclease V, encoded by (c3414) or (c3413) or (c3416).
- a double stranded DNA + H2O → a single stranded DNA + a 5'-phosphomononucleotide in the cytosol. RXN0-5039, encoded by c2254.
- a [protein] (L-serine/L-threonine) phosphate + H2O → a [protein] Ser/Thr + phosphate in the cytosol. Serine/threonine protein phosphatase 1, encoded by (c3295) or (c2247).
- ATP + a [protein] Ser/Thr → ADP + a [protein] (L-serine/L-threonine) phosphate + H+ in the cytosol. 2.7.11.13-RXN, encoded by (c2188) or (c3034) or (c1066) or (c4803).
- H2O + starch → maltose + glucose in the cytosol. Cytoplasmic alpha-amylase, encoded by (c2342) or (c4392).
- a homogalacturonan → a homogalacturonan + 4-(4-deoxy-α-D-galact-4-enuronosyl)-D-galacturonate in the cytosol. Putative exopolygalacturonate lyase, encoded by c0323.
- 4-(4-deoxy-α-D-galact-4-enuronosyl)-D-galacturonate → 2 5-dehydro-4-deoxy-D-glucuronate in the cytosol. Putative oligogalacturonide lyase, encoded by c0319.
- a (1→4)-α-D-glucan + H2O → a (1→4)-α-D-glucan in the cytosol. Cytoplasmic alpha-amylase, encoded by (c4392) or (c2342).
- H2O + a (1→4)-α-D-glucan → a (1→4)-α-D-glucan + D-glucopyranose in the cytosol. Maltodextrin glucosidase, encoded by (c4489 and c4497) or (c0513).
- a (1→4)-α-D-glucan + H2O → a (1→4)-α-D-glucan + β-maltose in the cytosol. Hypothetical protein, encoded by c1655.
- a (1→4)-α-D-glucan → starch in the cytosol. 1,4-alpha-glucan branching enzyme, encoded by c4219.
- H2O + starch → a large-branched glucan in the cytosol. Cytoplasmic alpha-amylase, encoded by (c4392) or (c2342).
- a (1→4)-α-D-glucan + H2O → a (1→4)-α-D-glucan + maltohexaose in the cytosol. Cytoplasmic alpha-amylase, encoded by (c4392) or (c2342).
- an aryl sulfate + H2O → a phenol + sulfate + H+ in the cytosol. Putative sulfatase ydeN precursor, encoded by (c4601) or (c1927) or (c5119) or (c4364) or (c4914) or (c2726) or (c3930) or (c4719) or (c3559) or (c2812).
- a phenol + an aryl sulfate ⇌ an aryl sulfate + a phenol in the cytosol. Arylsulfate sulfotransferase, encoded by c3785.
- S-adenosyl-L-methionine + a [protein]-α-L-glutamate → S-adenosyl-L-homocysteine + a [protein]-L-glutamate-O5-methyl-ester in the cytosol. Chemotaxis protein methyltransferase, encoded by c2299.
- a [protein]-L-glutamate-O5-methyl-ester + H2O → a [protein]-α-L-glutamate + methanol + H+ in the cytosol. Protein-glutamate methylesterase, encoded by c2298.
- a phosphorylated isocitrate dehydrogenase + H2O → an isocitrate dehydrogenase + phosphate in the cytosol. dephosphorylation of isocitrate dehydrogenase enzyme, encoded by c4974.
- an isocitrate dehydrogenase + ATP ⇌ a phosphorylated isocitrate dehydrogenase + ADP in the cytosol. Isocitrate dehydrogenase kinase/phosphatase, encoded by c4974.
- ATP + a [glutamine-synthetase]-L-tyrosine → a [glutamine synthetase]-O4-(5'-adenylyl)-L-tyrosine + diphosphate in the cytosol. Glutamate-ammonia-ligase adenylyltransferase, encoded by c3801.
- a [glutamine synthetase]-O4-(5'-adenylyl)-L-tyrosine + phosphate → a [glutamine-synthetase]-L-tyrosine + ADP in the cytosol. GSDEADENYLATION-RXN, encoded by c3801.
- H+ + a reduced unknown two electron carrier + hydroxylamine → ammonium + H2O + an oxidized unknown electron carrier in the cytosol. Prismane protein homolog, encoded by c1006.
- an oxidized unknown electron carrier + H+ + NADPH ⇌ a reduced unknown two electron carrier + NADP+ in the cytosol. NADPH dehydrogenase, encoded by c3839.
- S-adenosyl-L-methionine + N6-(3-methylbut-2-en-1-yl)-adenosine37 in tRNA + a sulfurated + a reduced unknown two electron carrier → N6-(3-methylbut-2-en-1-yl)-2-thioadenosine37 in tRNA + an unsulfurated + 5'-deoxyadenosine + L-methionine + an oxidized unknown electron carrier + H+ in the cytosol. Succinate dehydrogenase hydrophobic membrane anchor protein, encoded by (c0747) or (c0800).
- D-arginine + H2O + an oxidized unknown electron carrier → 5-guanidino-2-oxopentanoate + ammonium + a reduced unknown two electron carrier in the cytosol. D-amino acid dehydrogenase small subunit, encoded by c1638.
- tellurite + a reduced unknown two electron carrier → Te0 + an oxidized unknown electron carrier in the cytosol. RXN-15119, encoded by c1899.
- 2 S-adenosyl-L-methionine + N6-(3-methylbut-2-en-1-yl)-adenosine37 in tRNA + a sulfurated + a reduced unknown two electron carrier → S-adenosyl-L-homocysteine + 5'-deoxyadenosine + an oxidized unknown electron carrier + 2 H+ + N6-(3-methylbut-2-en-1-yl)-2-(methylsulfanyl)adenosine37 in tRNA + an unsulfurated + L-methionine in the cytosol. Succinate dehydrogenase hydrophobic membrane anchor protein, encoded by (c0747) or (c0800).
- a reduced unknown two electron carrier + L-selenocysteine → selenide + L-alanine + an oxidized unknown electron carrier + 2 H+ in the cytosol. Selenocysteine lyase, encoded by c2075.
- S-adenosyl-L-methionine + N6-(3-methylbut-2-en-1-yl)-2-thioadenosine37 in tRNA → N6-(3-methylbut-2-en-1-yl)-2-(methylsulfanyl)adenosine37 in tRNA + S-adenosyl-L-homocysteine + H+ in the cytosol. Succinate dehydrogenase hydrophobic membrane anchor protein, encoded by (c0747) or (c0800).
- an [RNA]-3'-ribonucleoside-3'-phosphate + ATP → an [RNA]-3'-ribonucleoside-2',3'-cyclophosphate + diphosphate + AMP in the cytosol. RNA 3'-terminal phosphate cyclase, encoded by c4197.
- an [RNA]-3'-ribonucleoside-2',3'-cyclophosphate + H2O → an [RNA]-3'-ribonucleoside-3'-phosphate + H+ in the cytosol. RXN-17911, no gene assigned.
- H+ + an [RNA 3'-phosphate cyclase]-Nτ-(5'-adenylyl)-L-histidine + an [RNA]-3'-ribonucleoside-3'-phosphate → an [RNA]-3'-ribonucleoside-3'-(5'-diphosphoadenosine) + an [RNA 3'-phosphate cyclase]-L-histidine in the cytosol. RNA 3'-terminal phosphate cyclase, encoded by c4197.
- ATP + an [RNA 3'-phosphate cyclase]-L-histidine → an [RNA 3'-phosphate cyclase]-Nτ-(5'-adenylyl)-L-histidine + diphosphate in the cytosol. RNA 3'-terminal phosphate cyclase, encoded by c4197.
- an [RNA]-3'-ribonucleoside-3'-(5'-diphosphoadenosine) → AMP + H+ + an [RNA]-3'-ribonucleoside-2',3'-cyclophosphate in the cytosol. RNA 3'-terminal phosphate cyclase, encoded by c4197.
- H+ + CTP + H2O → UTP + ammonium in the cytosol. Deoxycytidine triphosphate deaminase, encoded by c2592.
- ATP + UTP + ammonium → ADP + phosphate + CTP + 2 H+ in the cytosol. CTP synthase, encoded by c3345.
- CTP + a 1-acyl-2-arachidonoyl-sn-glycerol 3-phosphate + H+ → a CDP-1-acyl-2-arachidonoyl-glycerol + diphosphate in the cytosol. Phosphatidate cytidylyltransferase, encoded by (c0212) or (c1835).
- CTP + a reduced thioredoxin → dCTP + an oxidized thioredoxin + H2O in the cytosol. Anaerobic ribonucleoside-triphosphate reductase, encoded by c5337.
- CTP + a 2,3,4-saturated 1,2-diacyl-sn-glycerol 3-phosphate + H+ → diphosphate + a CDP-2,3,4-saturated-diacylglycerol in the cytosol. Phosphatidate cytidylyltransferase, encoded by (c0212) or (c1835).
- CTP + 2 hydroxyl radical → 5-hydroxy-CTP + H2O in the cytosol. RXN0-7080, no gene assigned.
- a tRNA precursor + 2 CTP + ATP → a tRNA containing a 3' CCA end + 3 diphosphate in the cytosol. tRNA nucleotidyltransferase, encoded by c3806.
- UTP + a reduced thioredoxin → dUTP + an oxidized thioredoxin + H2O in the cytosol. Anaerobic ribonucleoside-triphosphate reductase, encoded by c5337.
- UTP + PIIPROTEIN-CPLX → CPLX0-8568 + diphosphate in the cytosol. [Protein-PII] uridylyltransferase, encoded by c0202.
- UTP + PROTEIN-PII2 → URIDYLYL-PII2 + diphosphate in the cytosol. [Protein-PII] uridylyltransferase, encoded by c0202.
- a PII protein + UTP ⇌ a uridylylated PII protein + diphosphate in the cytosol. [Protein-PII] uridylyltransferase, encoded by c0202.
- a mature peptidoglycan(n) (meso-DAP containing) → GlcNAc-1,6-anhMurNAc-L-Ala-γ-D-Glu-DAP-D-Ala + a mature peptidoglycan(n) (meso-DAP containing) in the cytosol. Membrane-bound lytic murein transglycosylase E, encoded by (c0248) or (c3551) or (c3255) or (c3384) or (c1643) or (c3081).
- chitin + H2O → chitin + N-Acetyl-D-glucosamine in the cytosol. Beta-hexosaminidase, encoded by c1380.
- 2-oxo-3-sulfanylpropanoate + a [3-mercaptopyruvate sulfurtransferase]-L-cysteine → a [3-mercaptopyruvate sulfurtransferase]-S-sulfanyl-L-cysteine + pyruvate in the cytosol. 3-mercaptopyruvate sulfurtransferase, encoded by c3044.
- a [3-mercaptopyruvate sulfurtransferase]-S-sulfanyl-L-cysteine + a reduced thioredoxin → a [3-mercaptopyruvate sulfurtransferase]-L-cysteine + hydrogen sulfide + an oxidized thioredoxin in the cytosol. 3-mercaptopyruvate sulfurtransferase, encoded by c3044.
- an organic hydroperoxide + a [2-Cys peroxiredoxin] with reduced L-cysteine residues → an alcohol + a [2-Cys peroxiredoxin] with hydroxylated L-cysteine in the cytosol. Thiol peroxidase, encoded by (c0695) or (c1916) or (c0694) or (c1796) or (c3008).
- a [2-Cys peroxiredoxin] with hydroxylated L-cysteine → H2O + a [2-Cys peroxiredoxin] with a disulfide bond in the cytosol. Thiol peroxidase, encoded by (c1796) or (c0694) or (c0695) or (c3008) or (c1916).
- a reduced + a [2-Cys peroxiredoxin] with a disulfide bond → an oxidized + a [2-Cys peroxiredoxin] with reduced L-cysteine residues in the cytosol. Alkyl hydroperoxide reductase C22 protein, encoded by (c0695) or (c0694).
- a reduced thioredoxin + a [2-Cys peroxiredoxin] with a disulfide bond → an oxidized thioredoxin + a [2-Cys peroxiredoxin] with reduced L-cysteine residues in the cytosol. Thiol peroxidase, encoded by (c1796) or (c3008) or (c1916).
- NADH + 2 an oxidized flavorubredoxin → NAD+ + 2 a reduced flavorubredoxin + H+ in the cytosol. RXN-22001, encoded by c3267.
- 2 nitric oxide + 2 H+ + 2 a reduced flavorubredoxin → 2 an oxidized flavorubredoxin + nitrous oxide + H2O in the cytosol. RXN0-2721, encoded by predicted_EC042_2903_vs_AE014075.1;predicted_LF82_1508_vs_AE014075.1;predicted_ECIAI1_2802_vs_AE014075.1;predicted_EcHS_A2846_vs_AE014075.1;predicted_UTI89_C3072_vs_AE014075.1.